One subsystem of AGORA2 Escherichia coli 99 1775, a genome-scale metabolic model of Escherichia coli 99 1775, version 2.01: 4 reactions and 7 genes.

- 4-hydroxybenzoate + H+ <=> CO2 + Phenol in the cytosol. 4 hydroxybenzoate carboxy lyase phenol forming, encoded by BB93_RS02270. MetaNetX MNXR7063.
- 4-nitrophenyl phosphate(2-) + H2O => H+ + phosphate + 4-Hydroxynitrobenzene, p-Nitrophenol in the cytosol. 4-Nitrophenyl phosphate phosphohydrolase (EC 3.1.3.1, 3.1.3.2, 3.1.3.41), encoded by (WP_001301493.1 or BB93_RS21445) or (WP_000114286.1 or WP_000985542.1). MetaNetX MNXR6332.
- anthranilate + ATP <=> N-Adenylylanthranilate + Diphosphate in the cytosol. ATP:anthranilate N-adenylyltransferase, encoded by BB93_RS22820.
- Benzamide + H2O => benzoate + Ammonium in the cytosol. Acylamide aminohydrolase (EC 3.5.1.4), encoded by BB93_RS22255. MetaNetX MNXR93869.

Genes: BB93_RS02270, WP_001301493.1, BB93_RS21445, WP_000114286.1, WP_000985542.1, BB93_RS22820, BB93_RS22255

Subsystem: Aminobenzoate degradation